Biosynthesis of amino acids - Lonsdalea britannica
KEGG pathway lbq01230
Organism: Lonsdalea britannica (Prokaryotes > Bacteria > Enterobacteria > Lonsdalea)
Derived from the reference map by orthology, which does not show that the pathway is active here.
Class: Pathway map

Valine/isoleucine biosynthesis, pyruvate => valine / 2-oxobutanoate => isoleucine (module M00019, complete in this genome):
(1) Pyruvate => (S)-2-Acetolactate. (S)-2-Acetolactate + CO2 <=> 2 Pyruvate (R00226, EC 2.2.1.6). Catalysed by acetolactate synthase I/II/III large subunit: ilvB (CKQ53_02560), CKQ53_04270, CKQ53_08105, CKQ53_16155; acetolactate synthase I/III small subunit: CKQ53_02565; acetolactate synthase II small subunit: CKQ53_04265.
(2) (S)-2-Acetolactate <=> 3-Hydroxy-3-methyl-2-oxobutanoic acid (R05071, EC 1.1.1.86). Catalysed by ketol-acid reductoisomerase: CKQ53_04235.
(3) 3-Hydroxy-3-methyl-2-oxobutanoic acid => (R)-2,3-Dihydroxy-3-methylbutanoate. (R)-2,3-Dihydroxy-3-methylbutanoate + NADP+ <=> 3-Hydroxy-3-methyl-2-oxobutanoic acid + NADPH + H+ (R04440, EC 1.1.1.86). Catalysed by ketol-acid reductoisomerase: CKQ53_04235.
Alternative to steps 2-3: (S)-2-Acetolactate => (R)-2,3-Dihydroxy-3-methylbutanoate. (R)-2,3-Dihydroxy-3-methylbutanoate + NADP+ <=> (S)-2-Acetolactate + NADPH + H+ (R04439, EC 1.1.1.86). Catalysed by ketol-acid reductoisomerase: CKQ53_04235.
(4) (R)-2,3-Dihydroxy-3-methylbutanoate => 3-Methyl-2-oxobutanoic acid. (R)-2,3-Dihydroxy-3-methylbutanoate <=> 3-Methyl-2-oxobutanoic acid + H2O (R04441, EC 4.2.1.9). Catalysed by dihydroxy-acid dehydratase: CKQ53_04255.
(5) 3-Methyl-2-oxobutanoic acid <=> L-Valine. L-Valine + 2-Oxoglutarate <=> 3-Methyl-2-oxobutanoic acid + L-Glutamate (R01214, EC 2.6.1.42). Catalysed by branched-chain amino acid aminotransferase: CKQ53_04260.
(6) New starting compound: 2-Oxobutanoate => (S)-2-Aceto-2-hydroxybutanoate. Pyruvate + 2-Oxobutanoate <=> (S)-2-Aceto-2-hydroxybutanoate + CO2 (R08648, EC 2.2.1.6). Catalysed by acetolactate synthase I/II/III large subunit: ilvB, CKQ53_04270, CKQ53_08105, CKQ53_16155; acetolactate synthase I/III small subunit: CKQ53_02565; acetolactate synthase II small subunit: CKQ53_04265.
(7) (S)-2-Aceto-2-hydroxybutanoate <=> (R)-3-Hydroxy-3-methyl-2-oxopentanoate (R05069, EC 1.1.1.86). Catalysed by ketol-acid reductoisomerase: CKQ53_04235.
(8) (R)-3-Hydroxy-3-methyl-2-oxopentanoate => (R)-2,3-Dihydroxy-3-methylpentanoate. (R)-2,3-Dihydroxy-3-methylpentanoate + NADP+ <=> (R)-3-Hydroxy-3-methyl-2-oxopentanoate + NADPH + H+ (R05068, EC 1.1.1.86). Catalysed by ketol-acid reductoisomerase: CKQ53_04235.
(9) (R)-2,3-Dihydroxy-3-methylpentanoate => (S)-3-Methyl-2-oxopentanoic acid. (R)-2,3-Dihydroxy-3-methylpentanoate <=> (S)-3-Methyl-2-oxopentanoic acid + H2O (R05070, EC 4.2.1.9). Catalysed by dihydroxy-acid dehydratase: CKQ53_04255.
(10) (S)-3-Methyl-2-oxopentanoic acid <=> L-Isoleucine. L-Isoleucine + 2-Oxoglutarate <=> (S)-3-Methyl-2-oxopentanoic acid + L-Glutamate (R02199, EC 2.6.1.42). Catalysed by branched-chain amino acid aminotransferase: CKQ53_04260.

Lysine biosynthesis, succinyl-DAP pathway, aspartate => lysine (module M00016, complete in this genome):
(1) L-Aspartate => 4-Phospho-L-aspartate. ATP + L-Aspartate <=> ADP + 4-Phospho-L-aspartate (R00480, EC 2.7.2.4). Catalysed by aspartate kinase: CKQ53_03290; bifunctional aspartokinase / homoserine dehydrogenase 1: CKQ53_02810; bifunctional aspartokinase / homoserine dehydrogenase 2: metL (CKQ53_04355).
(2) 4-Phospho-L-aspartate => L-Aspartate 4-semialdehyde. L-Aspartate 4-semialdehyde + Orthophosphate + NADP+ <=> 4-Phospho-L-aspartate + NADPH + H+ (R02291, EC 1.2.1.11). Catalysed by aspartate-semialdehyde dehydrogenase: asd (CKQ53_03880).
(3) L-Aspartate 4-semialdehyde => (2S,4S)-4-Hydroxy-2,3,4,5-tetrahydrodipicolinate. L-Aspartate 4-semialdehyde + Pyruvate <=> (2S,4S)-4-Hydroxy-2,3,4,5-tetrahydrodipicolinate + H2O (R10147, EC 4.3.3.7). Catalysed by 4-hydroxy-tetrahydrodipicolinate synthase: CKQ53_10180.
(4) (2S,4S)-4-Hydroxy-2,3,4,5-tetrahydrodipicolinate => 2,3,4,5-Tetrahydrodipicolinate. 2,3,4,5-Tetrahydrodipicolinate + NAD+ + H2O <=> (2S,4S)-4-Hydroxy-2,3,4,5-tetrahydrodipicolinate + NADH + H+ (R04198, EC 1.17.1.8). Catalysed by 4-hydroxy-tetrahydrodipicolinate reductase: CKQ53_02690. Alternatively: 2,3,4,5-Tetrahydrodipicolinate + NADP+ + H2O <=> (2S,4S)-4-Hydroxy-2,3,4,5-tetrahydrodipicolinate + NADPH + H+ (R04199, EC 1.17.1.8). Catalysed by 4-hydroxy-tetrahydrodipicolinate reductase: CKQ53_02690.
(5) 2,3,4,5-Tetrahydrodipicolinate => N-Succinyl-2-L-amino-6-oxoheptanedioate. Succinyl-CoA + 2,3,4,5-Tetrahydrodipicolinate + H2O <=> CoA + N-Succinyl-2-L-amino-6-oxoheptanedioate (R04365, EC 2.3.1.117). Catalysed by 2,3,4,5-tetrahydropyridine-2,6-dicarboxylate N-succinyltransferase: dapD (CKQ53_09165).
(6) N-Succinyl-2-L-amino-6-oxoheptanedioate => N-Succinyl-LL-2,6-diaminoheptanedioate. N-Succinyl-LL-2,6-diaminoheptanedioate + 2-Oxoglutarate <=> N-Succinyl-2-L-amino-6-oxoheptanedioate + L-Glutamate (R04475, EC 2.6.1.17). Catalysed by acetylornithine/N-succinyldiaminopimelate aminotransferase: CKQ53_03670.
(7) N-Succinyl-LL-2,6-diaminoheptanedioate => LL-2,6-Diaminoheptanedioate. N-Succinyl-LL-2,6-diaminoheptanedioate + H2O <=> Succinate + LL-2,6-Diaminoheptanedioate (R02734, EC 3.5.1.18). Catalysed by succinyl-diaminopimelate desuccinylase: CKQ53_10220.
(8) LL-2,6-Diaminoheptanedioate <=> meso-2,6-Diaminoheptanedioate (R02735, EC 5.1.1.7). Catalysed by diaminopimelate epimerase: CKQ53_03965.
(9) meso-2,6-Diaminoheptanedioate => L-Lysine. meso-2,6-Diaminoheptanedioate <=> L-Lysine + CO2 (R00451, EC 4.1.1.20). Catalysed by diaminopimelate decarboxylase: lysA (CKQ53_00650), CKQ53_02160.

Methionine biosynthesis, aspartate => homoserine => methionine (module M00017, complete in this genome):
(1) L-Aspartate => 4-Phospho-L-aspartate. Reaction R00480 (CKQ53_03290, CKQ53_02810, metL), as in step 1 of module M00016.
(2) 4-Phospho-L-aspartate => L-Aspartate 4-semialdehyde. Reaction R02291 (asd), as in step 2 of module M00016.
(3) L-Aspartate 4-semialdehyde => L-Homoserine. L-Homoserine + NAD+ <=> L-Aspartate 4-semialdehyde + NADH + H+ (R01773, EC 1.1.1.3). Catalysed by bifunctional aspartokinase / homoserine dehydrogenase 1: CKQ53_02810; bifunctional aspartokinase / homoserine dehydrogenase 2: metL. Alternatively: L-Homoserine + NADP+ <=> L-Aspartate 4-semialdehyde + NADPH + H+ (R01775, EC 1.1.1.3). Catalysed by bifunctional aspartokinase / homoserine dehydrogenase 1: CKQ53_02810; bifunctional aspartokinase / homoserine dehydrogenase 2: metL.
(4) L-Homoserine => O-Succinyl-L-homoserine. Succinyl-CoA + L-Homoserine <=> CoA + O-Succinyl-L-homoserine (R01777, EC 2.3.1.46). Catalysed by homoserine O-succinyltransferase/O-acetyltransferase: CKQ53_03300.
(5) O-Succinyl-L-homoserine => L-Cystathionine. O-Succinyl-L-homoserine + L-Cysteine <=> L-Cystathionine + Succinate (R03260, EC 2.5.1.48). Catalysed by cystathionine gamma-synthase: CKQ53_04360.
(6) From the product of step 3: L-Homoserine => O-Phospho-L-homoserine. ATP + L-Homoserine <=> ADP + O-Phospho-L-homoserine (R01771, EC 2.7.1.39). Catalysed by homoserine kinase: CKQ53_02805.
(7) O-Phospho-L-homoserine => L-Cystathionine. Reaction R13363. No gene is listed for this step.
(8) L-Cystathionine => L-Homocysteine. L-Cystathionine + H2O <=> L-Homocysteine + Ammonia + Pyruvate (R01286, EC 4.4.1.13). Catalysed by cysteine-S-conjugate beta-lyase: CKQ53_06885.
(9) L-Homocysteine => L-Methionine. 5-Methyltetrahydropteroyltri-L-glutamate + L-Homocysteine <=> Tetrahydropteroyltri-L-glutamate + L-Methionine (R04405, EC 2.1.1.14). Catalysed by 5-methyltetrahydropteroyltriglutamate--homocysteine methyltransferase: CKQ53_05960.

Histidine biosynthesis, PRPP => histidine (module M00026, complete in this genome):
(1) 5-Phospho-alpha-D-ribose 1-diphosphate => 1-(5-Phospho-D-ribosyl)-ATP. 1-(5-Phospho-D-ribosyl)-ATP + Diphosphate <=> ATP + 5-Phospho-alpha-D-ribose 1-diphosphate (R01071, EC 2.4.2.17). Catalysed by ATP phosphoribosyltransferase: CKQ53_15195.
(2) 1-(5-Phospho-D-ribosyl)-ATP => Phosphoribosyl-AMP. 1-(5-Phospho-D-ribosyl)-ATP + H2O <=> Phosphoribosyl-AMP + Diphosphate (R04035, EC 3.6.1.31). Catalysed by phosphoribosyl-AMP cyclohydrolase / phosphoribosyl-ATP pyrophosphohydrolase: CKQ53_15230.
(3) Phosphoribosyl-AMP => 5-(5-Phospho-D-ribosylaminoformimino)-1-(5-phosphoribosyl)-imidazole-4-carboxamide. Phosphoribosyl-AMP + H2O <=> 5-(5-Phospho-D-ribosylaminoformimino)-1-(5-phosphoribosyl)-imidazole-4-carboxamide (R04037, EC 3.5.4.19). Catalysed by phosphoribosyl-AMP cyclohydrolase / phosphoribosyl-ATP pyrophosphohydrolase: CKQ53_15230.
(4) 5-(5-Phospho-D-ribosylaminoformimino)-1-(5-phosphoribosyl)-imidazole-4-carboxamide <=> N-(5'-Phospho-D-1'-ribulosylformimino)-5-amino-1-(5''-phospho-D-ribosyl)-4-imidazolecarboxamide (R04640, EC 5.3.1.16). Catalysed by phosphoribosylformimino-5-aminoimidazole carboxamide ribotide isomerase: hisA (CKQ53_15220).
(5) N-(5'-Phospho-D-1'-ribulosylformimino)-5-amino-1-(5''-phospho-D-ribosyl)-4-imidazolecarboxamide => D-erythro-1-(Imidazol-4-yl)glycerol 3-phosphate. N-(5'-Phospho-D-1'-ribulosylformimino)-5-amino-1-(5''-phospho-D-ribosyl)-4-imidazolecarboxamide + L-Glutamine <=> D-erythro-1-(Imidazol-4-yl)glycerol 3-phosphate + 1-(5'-Phosphoribosyl)-5-amino-4-imidazolecarboxamide + L-Glutamate (R04558, EC 4.3.2.10). Catalysed by imidazole glycerol-phosphate synthase subunit HisF: hisF (CKQ53_15225); imidazole glycerol-phosphate synthase subunit HisH: hisH (CKQ53_15215).
(6) D-erythro-1-(Imidazol-4-yl)glycerol 3-phosphate => 3-(Imidazol-4-yl)-2-oxopropyl phosphate. D-erythro-1-(Imidazol-4-yl)glycerol 3-phosphate <=> 3-(Imidazol-4-yl)-2-oxopropyl phosphate + H2O (R03457, EC 4.2.1.19). Catalysed by imidazoleglycerol-phosphate dehydratase / histidinol-phosphatase: CKQ53_15210.
(7) 3-(Imidazol-4-yl)-2-oxopropyl phosphate => L-Histidinol phosphate. L-Histidinol phosphate + 2-Oxoglutarate <=> 3-(Imidazol-4-yl)-2-oxopropyl phosphate + L-Glutamate (R03243, EC 2.6.1.9). Catalysed by histidinol-phosphate aminotransferase: CKQ53_15205, CKQ53_16655.
(8) L-Histidinol phosphate => L-Histidinol. L-Histidinol phosphate + H2O <=> L-Histidinol + Orthophosphate (R03013, EC 3.1.3.15). Catalysed by imidazoleglycerol-phosphate dehydratase / histidinol-phosphatase: CKQ53_15210.
(9) L-Histidinol => L-Histidinal. L-Histidinol + NAD+ <=> L-Histidinal + NADH + H+ (R03012, EC 1.1.1.23). Catalysed by histidinol dehydrogenase: hisD (CKQ53_15200).
(10) L-Histidinal => L-Histidine. L-Histidinal + H2O + NAD+ <=> L-Histidine + NADH + H+ (R01163, EC 1.1.1.23). Catalysed by histidinol dehydrogenase: hisD.

Shikimate pathway, phosphoenolpyruvate + erythrose-4P => chorismate (module M00022, complete in this genome):
(1) Phosphoenolpyruvate + D-Erythrose 4-phosphate => 2-Dehydro-3-deoxy-D-arabino-heptonate 7-phosphate. Phosphoenolpyruvate + D-Erythrose 4-phosphate + H2O <=> 2-Dehydro-3-deoxy-D-arabino-heptonate 7-phosphate + Orthophosphate (R01826, EC 2.5.1.54). Catalysed by 3-deoxy-7-phosphoheptulonate synthase: CKQ53_00975, CKQ53_10660, CKQ53_12460.
(2) 2-Dehydro-3-deoxy-D-arabino-heptonate 7-phosphate => 3-Dehydroquinate. 2-Dehydro-3-deoxy-D-arabino-heptonate 7-phosphate <=> 3-Dehydroquinate + Orthophosphate (R03083, EC 4.2.3.4). Catalysed by 3-dehydroquinate synthase: CKQ53_03710.
(3) 3-Dehydroquinate => 3-Dehydroshikimate. 3-Dehydroquinate <=> 3-Dehydroshikimate + H2O (R03084, EC 4.2.1.10). Catalysed by 3-dehydroquinate dehydratase II: aroQ (CKQ53_06410).
(4) 3-Dehydroshikimate => Shikimate. Shikimate + NADP+ <=> 3-Dehydroshikimate + NADPH + H+ (R02413, EC 1.1.1.25). Catalysed by shikimate dehydrogenase: CKQ53_03340.
(5) Shikimate => Shikimate 3-phosphate. ATP + Shikimate <=> ADP + Shikimate 3-phosphate (R02412, EC 2.7.1.71). Catalysed by shikimate kinase: CKQ53_03715, CKQ53_09475.
(6) Shikimate 3-phosphate => 5-O-(1-Carboxyvinyl)-3-phosphoshikimate. Phosphoenolpyruvate + Shikimate 3-phosphate <=> Orthophosphate + 5-O-(1-Carboxyvinyl)-3-phosphoshikimate (R03460, EC 2.5.1.19). Catalysed by 3-phosphoshikimate 1-carboxyvinyltransferase: aroA (CKQ53_15250).
(7) 5-O-(1-Carboxyvinyl)-3-phosphoshikimate => Chorismate. 5-O-(1-Carboxyvinyl)-3-phosphoshikimate <=> Chorismate + Orthophosphate (R01714, EC 4.2.3.5). Catalysed by chorismate synthase: CKQ53_16960.

Glycolysis, core module involving three-carbon compounds (module M00002, complete in this genome):
(1) Glycerone phosphate <=> D-Glyceraldehyde 3-phosphate. D-Glyceraldehyde 3-phosphate <=> Glycerone phosphate (R01015, EC 5.3.1.1). Catalysed by triosephosphate isomerase (TIM): CKQ53_04445.
(2) D-Glyceraldehyde 3-phosphate <=> 3-Phospho-D-glyceroyl phosphate. D-Glyceraldehyde 3-phosphate + Orthophosphate + NAD+ <=> 3-Phospho-D-glyceroyl phosphate + NADH + H+ (R01061, EC 1.2.1.12). Catalysed by glyceraldehyde 3-phosphate dehydrogenase (phosphorylating): gap (CKQ53_14315).
(3) 3-Phospho-D-glyceroyl phosphate <=> 3-Phospho-D-glycerate. ATP + 3-Phospho-D-glycerate <=> ADP + 3-Phospho-D-glyceroyl phosphate (R01512, EC 2.7.2.3). Catalysed by phosphoglycerate kinase: pgk (CKQ53_02915).
(4) 3-Phospho-D-glycerate <=> 2-Phospho-D-glycerate. 2-Phospho-D-glycerate <=> 3-Phospho-D-glycerate (R01518, EC 5.4.2.11). Catalysed by 2,3-bisphosphoglycerate-dependent phosphoglycerate mutase: gpmA (CKQ53_10665), gpmA (CKQ53_11730); 2,3-bisphosphoglycerate-dependent phosphoglycerate mutase: CKQ53_02840.
(5) 2-Phospho-D-glycerate <=> Phosphoenolpyruvate. 2-Phospho-D-glycerate <=> Phosphoenolpyruvate + H2O (R00658, EC 4.2.1.11). Catalysed by enolase 1/2/3: CKQ53_01820.
(6) Phosphoenolpyruvate => Pyruvate. ATP + Pyruvate <=> ADP + Phosphoenolpyruvate (R00200, EC 2.7.1.40). Catalysed by pyruvate kinase: CKQ53_12535, pyk (CKQ53_14840).

Ornithine biosynthesis, glutamate => ornithine (module M00028, complete in this genome):
(1) L-Glutamate => N-Acetyl-L-glutamate. Acetyl-CoA + L-Glutamate <=> CoA + N-Acetyl-L-glutamate (R00259, EC 2.3.1.1). Catalysed by amino-acid N-acetyltransferase: CKQ53_09065.
(2) N-Acetyl-L-glutamate => N-Acetyl-L-glutamate 5-phosphate. ATP + N-Acetyl-L-glutamate <=> ADP + N-Acetyl-L-glutamate 5-phosphate (R02649, EC 2.7.2.8). Catalysed by acetylglutamate kinase: argB (CKQ53_06015).
(3) N-Acetyl-L-glutamate 5-phosphate => N-Acetyl-L-glutamate 5-semialdehyde. N-Acetyl-L-glutamate 5-semialdehyde + Orthophosphate + NADP+ <=> N-Acetyl-L-glutamate 5-phosphate + NADPH + H+ (R03443, EC 1.2.1.38). Catalysed by N-acetyl-gamma-glutamyl-phosphate reductase: CKQ53_06010.
(4) N-Acetyl-L-glutamate 5-semialdehyde => N-Acetylornithine. N-Acetylornithine + 2-Oxoglutarate <=> N-Acetyl-L-glutamate 5-semialdehyde + L-Glutamate (R02283, EC 2.6.1.11). Catalysed by acetylornithine/N-succinyldiaminopimelate aminotransferase: CKQ53_03670.
(5) N-Acetylornithine => L-Ornithine. N-Acetylornithine + H2O <=> Acetate + L-Ornithine (R00669, EC 3.5.1.16). Catalysed by acetylornithine deacetylase: CKQ53_06005.

Pentose phosphate pathway, non-oxidative phase, fructose-6P => ribose-5P (module M00007, complete in this genome):
(1) D-Fructose 6-phosphate + D-Glyceraldehyde 3-phosphate <=> D-Erythrose 4-phosphate + D-Xylulose 5-phosphate (R01067, EC 2.2.1.1). Catalysed by transketolase: tkt (CKQ53_02925).
(2) D-Erythrose 4-phosphate + D-Fructose 6-phosphate <=> Sedoheptulose 7-phosphate + D-Glyceraldehyde 3-phosphate. Sedoheptulose 7-phosphate + D-Glyceraldehyde 3-phosphate <=> D-Erythrose 4-phosphate + D-Fructose 6-phosphate (R08575, EC 2.2.1.2). Catalysed by transaldolase: tal (CKQ53_02765), tal (CKQ53_08535).
(3) Sedoheptulose 7-phosphate + D-Glyceraldehyde 3-phosphate <=> D-Ribose 5-phosphate + D-Xylulose 5-phosphate (R01641, EC 2.2.1.1). Catalysed by transketolase: tkt.
(4) D-Xylulose 5-phosphate <=> D-Ribulose 5-phosphate. D-Ribulose 5-phosphate <=> D-Xylulose 5-phosphate (R01529, EC 5.1.3.1). Catalysed by ribulose-phosphate 3-epimerase: CKQ53_03695.
(5) D-Ribulose 5-phosphate <=> D-Ribose 5-phosphate. D-Ribose 5-phosphate <=> D-Ribulose 5-phosphate (R01056, EC 5.3.1.6). Catalysed by ribose 5-phosphate isomerase A: CKQ53_02880.

Serine biosynthesis, glycerate-3P => serine (module M00020, complete in this genome):
(1) 3-Phospho-D-glycerate <=> 3-Phosphonooxypyruvate. 3-Phospho-D-glycerate + NAD+ <=> 3-Phosphonooxypyruvate + NADH + H+ (R01513, EC 1.1.1.95). Catalysed by D-3-phosphoglycerate dehydrogenase / 2-oxoglutarate reductase: CKQ53_02875.
(2) 3-Phosphonooxypyruvate <=> O-Phospho-L-serine. O-Phospho-L-serine + 2-Oxoglutarate <=> 3-Phosphonooxypyruvate + L-Glutamate (R04173, EC 2.6.1.52). Catalysed by phosphoserine aminotransferase: CKQ53_05450, CKQ53_15255.
(3) O-Phospho-L-serine => L-Serine. O-Phospho-L-serine + H2O <=> L-Serine + Orthophosphate (R00582, EC 3.1.3.3). Catalysed by phosphoserine phosphatase: serB (CKQ53_07320).

Phenylalanine biosynthesis, chorismate => phenylpyruvate => phenylalanine (module M00024, complete in this genome):
(1) Chorismate <=> Prephenate (R01715, EC 5.4.99.5). Catalysed by chorismate mutase: CKQ53_07250; chorismate mutase / prephenate dehydratase: CKQ53_00965; chorismate mutase / prephenate dehydrogenase: tyrA (CKQ53_00970).
(2) Prephenate => Phenylpyruvate. Prephenate <=> Phenylpyruvate + H2O + CO2 (R01373, EC 4.2.1.51, 4.2.1.91). Catalysed by cyclohexadienyl dehydratase: CKQ53_02205; chorismate mutase / prephenate dehydratase: CKQ53_00965.
(3) Phenylpyruvate => L-Phenylalanine. L-Phenylalanine + 2-Oxoglutarate <=> Phenylpyruvate + L-Glutamate (R00694, EC 2.6.1.1, 2.6.1.57, 2.6.1.9). Catalysed by aspartate aminotransferase: CKQ53_05220; aspartate aminotransferase: CKQ53_12370; histidinol-phosphate aminotransferase: CKQ53_15205, CKQ53_16655; aromatic-amino-acid transaminase: CKQ53_02220.

Tyrosine biosynthesis, chorismate => HPP => tyrosine (module M00025, complete in this genome):
(1) Chorismate => Prephenate. Reaction R01715 (CKQ53_07250, CKQ53_00965, tyrA), as in step 1 of module M00024.
(2) Prephenate => 3-(4-Hydroxyphenyl)pyruvate. Prephenate + NAD+ <=> 3-(4-Hydroxyphenyl)pyruvate + CO2 + NADH + H+ (R01728, EC 1.3.1.12). Catalysed by chorismate mutase / prephenate dehydrogenase: tyrA.
(3) 3-(4-Hydroxyphenyl)pyruvate => L-Tyrosine. L-Tyrosine + 2-Oxoglutarate <=> 3-(4-Hydroxyphenyl)pyruvate + L-Glutamate (R00734, EC 2.6.1.1, 2.6.1.57, 2.6.1.9). Catalysed by aspartate aminotransferase: CKQ53_05220; aspartate aminotransferase: CKQ53_12370; histidinol-phosphate aminotransferase: CKQ53_15205, CKQ53_16655; aromatic-amino-acid transaminase: CKQ53_02220.

Citrate cycle, first carbon oxidation, oxaloacetate => 2-oxoglutarate (module M00010, complete in this genome):
(1) Oxaloacetate + Acetyl-CoA => Citrate. Citrate + CoA <=> Acetyl-CoA + H2O + Oxaloacetate (R00351, EC 2.3.3.1). Catalysed by citrate synthase: CKQ53_03805, CKQ53_10535.
(2) Citrate => Isocitrate. Citrate <=> cis-Aconitate + H2O (R01325, EC 4.2.1.3). Catalysed by aconitate hydratase 2 / 2-methylisocitrate dehydratase: acnB (CKQ53_02290); aconitate hydratase A / 2-methylisocitrate dehydratase: acnA (CKQ53_12790). Then: Isocitrate <=> cis-Aconitate + H2O (R01900, EC 4.2.1.3). Catalysed by aconitate hydratase 2 / 2-methylisocitrate dehydratase: acnB; aconitate hydratase A / 2-methylisocitrate dehydratase: acnA. Alternatively: Citrate <=> Isocitrate (R01324, EC 4.2.1.3). Catalysed by aconitate hydratase 2 / 2-methylisocitrate dehydratase: acnB; aconitate hydratase A / 2-methylisocitrate dehydratase: acnA.
(3) Isocitrate => 2-Oxoglutarate. Isocitrate + NADP+ <=> Oxalosuccinate + NADPH + H+ (R01899, EC 1.1.1.42). Catalysed by isocitrate dehydrogenase: CKQ53_14635. Then: Oxalosuccinate <=> 2-Oxoglutarate + CO2 (R00268, EC 1.1.1.42). Catalysed by isocitrate dehydrogenase: CKQ53_14635. Alternatively: Isocitrate + NADP+ <=> 2-Oxoglutarate + CO2 + NADPH + H+ (R00267, EC 1.1.1.42). Catalysed by isocitrate dehydrogenase: CKQ53_14635.

Proline biosynthesis, glutamate => proline (module M00015, complete in this genome):
(1) L-Glutamate => L-Glutamyl 5-phosphate. ATP + L-Glutamate <=> ADP + L-Glutamyl 5-phosphate (R00239, EC 2.7.2.11). Catalysed by glutamate 5-kinase: CKQ53_01395.
(2) L-Glutamyl 5-phosphate => L-Glutamate 5-semialdehyde. L-Glutamate 5-semialdehyde + Orthophosphate + NADP+ <=> L-Glutamyl 5-phosphate + NADPH + H+ (R03313, EC 1.2.1.41). Catalysed by glutamate-5-semialdehyde dehydrogenase: proA (CKQ53_01390).
(3) L-Glutamate 5-semialdehyde => (S)-1-Pyrroline-5-carboxylate. L-Glutamate 5-semialdehyde <=> (S)-1-Pyrroline-5-carboxylate + H2O (R03314). Non-enzymatic.
(4) (S)-1-Pyrroline-5-carboxylate => L-Proline. L-Proline + NADP+ <=> (S)-1-Pyrroline-5-carboxylate + NADPH + H+ (R01251, EC 1.5.1.2). Catalysed by pyrroline-5-carboxylate reductase: CKQ53_02095, CKQ53_07395.

Arginine biosynthesis, ornithine => arginine (module M00844, complete in this genome):
(1) Carbamoyl phosphate + L-Ornithine => L-Citrulline. Carbamoyl phosphate + L-Ornithine <=> Orthophosphate + L-Citrulline (R01398, EC 2.1.3.3). Catalysed by ornithine carbamoyltransferase: argF (CKQ53_06985).
(2) L-Citrulline + L-Aspartate => N-(L-Arginino)succinate. ATP + L-Citrulline + L-Aspartate <=> AMP + Diphosphate + N-(L-Arginino)succinate (R01954, EC 6.3.4.5). Catalysed by argininosuccinate synthase: CKQ53_05620.
(3) N-(L-Arginino)succinate => L-Arginine + Fumarate. N-(L-Arginino)succinate <=> Fumarate + L-Arginine (R01086, EC 4.3.2.1). Catalysed by argininosuccinate lyase: argH (CKQ53_06020).

Cysteine biosynthesis, serine => cysteine (module M00021, complete in this genome):
(1) L-Serine => O-Acetyl-L-serine. L-Serine + Acetyl-CoA <=> O-Acetyl-L-serine + CoA (R00586, EC 2.3.1.30). Catalysed by serine O-acetyltransferase: CKQ53_05940.
(2) O-Acetyl-L-serine + Hydrogen sulfide => L-Cysteine. O-Acetyl-L-serine + Hydrogen sulfide <=> L-Cysteine + Acetate (R00897, EC 2.5.1.47). Catalysed by cysteine synthase: cysK (CKQ53_08605).

Tryptophan biosynthesis, chorismate => tryptophan (module M00023, partly present):
(1) Chorismate => Anthranilate. Chorismate + Ammonia <=> Anthranilate + Pyruvate + H2O (R00985, EC 4.1.3.27). Catalysed by anthranilate synthase component I: CKQ53_14110; anthranilate synthase component II: CKQ53_14115. Alternatively: Chorismate + L-Glutamine <=> Anthranilate + Pyruvate + L-Glutamate (R00986, EC 4.1.3.27). Catalysed by anthranilate synthase component I: CKQ53_14110; anthranilate synthase component II: CKQ53_14115.
(2) Anthranilate => N-(5-Phospho-D-ribosyl)anthranilate. N-(5-Phospho-D-ribosyl)anthranilate + Diphosphate <=> Anthranilate + 5-Phospho-alpha-D-ribose 1-diphosphate (R01073, EC 2.4.2.18). Catalysed by anthranilate phosphoribosyltransferase: trpD (CKQ53_14120).
(3) N-(5-Phospho-D-ribosyl)anthranilate => 1-(2-Carboxyphenylamino)-1-deoxy-D-ribulose 5-phosphate. Reaction R03509. No gene is listed for this step.
(4) 1-(2-Carboxyphenylamino)-1-deoxy-D-ribulose 5-phosphate => Indoleglycerol phosphate. Reaction R03508. No gene is listed for this step.
(5) Indoleglycerol phosphate => L-Tryptophan. L-Serine + Indoleglycerol phosphate <=> L-Tryptophan + D-Glyceraldehyde 3-phosphate + H2O (R02722, EC 4.2.1.20). Catalysed by tryptophan synthase alpha chain: CKQ53_14135; tryptophan synthase beta chain: trpB (CKQ53_14130).

Isoleucine biosynthesis, pyruvate => 2-oxobutanoate (module M00535, partly present):
(1) Pyruvate => (R)-2-Methylmalate. Reaction R07399. No gene is listed for this step.
(2) (R)-2-Methylmalate => 2-Methylmaleate. (R)-2-Methylmalate <=> 2-Methylmaleate + H2O (R03896, EC 4.2.1.35). Catalysed by 3-isopropylmalate/(R)-2-methylmalate dehydratase large subunit: leuC (CKQ53_02505); 3-isopropylmalate/(R)-2-methylmalate dehydratase small subunit: leuD (CKQ53_02510).
(3) 2-Methylmaleate => D-erythro-3-Methylmalate. 2-Methylmaleate + H2O <=> D-erythro-3-Methylmalate (R03898, EC 4.2.1.35). Catalysed by 3-isopropylmalate/(R)-2-methylmalate dehydratase large subunit: leuC; 3-isopropylmalate/(R)-2-methylmalate dehydratase small subunit: leuD.
(4) D-erythro-3-Methylmalate => 2-Oxobutanoate. 2-Oxobutanoate + CO2 + NADH + H+ <=> D-erythro-3-Methylmalate + NAD+ (R00994, EC 1.1.1.85). Catalysed by 3-isopropylmalate dehydrogenase: leuB (CKQ53_02500).

Cysteine biosynthesis, methionine => cysteine (module M00609, partly present):
(1) L-Methionine => S-Adenosyl-L-methionine. Orthophosphate + Diphosphate + S-Adenosyl-L-methionine <=> ATP + L-Methionine + H2O (R00177, EC 2.5.1.6). Catalysed by S-adenosylmethionine synthetase: metK (CKQ53_02940).
(2) S-Adenosyl-L-methionine => S-Adenosyl-L-homocysteine. Reaction R10404. No gene is listed for this step.
(3) S-Adenosyl-L-homocysteine => S-Ribosyl-L-homocysteine. S-Adenosyl-L-homocysteine + H2O <=> S-Ribosyl-L-homocysteine + Adenine (R00194, EC 3.2.2.9). Catalysed by adenosylhomocysteine nucleosidase: mtnN (CKQ53_00430).
(4) S-Ribosyl-L-homocysteine => L-Homocysteine. S-Ribosyl-L-homocysteine <=> (S)-4,5-Dihydroxypentane-2,3-dione + L-Homocysteine (R01291, EC 4.4.1.21). Catalysed by S-ribosylhomocysteine lyase: CKQ53_01085.
(5) L-Homocysteine => L-Cystathionine. Reaction R10305. No gene is listed for this step.
(6) L-Cystathionine => L-Cysteine. Reaction R01001. No gene is listed for this step.

Formaldehyde assimilation, ribulose monophosphate pathway (module M00345, partly present):
(1) D-Ribulose 5-phosphate + Formaldehyde <=> D-arabino-Hex-3-ulose 6-phosphate. Reaction R05338. No gene is listed for this step.
(2) D-arabino-Hex-3-ulose 6-phosphate <=> D-Fructose 6-phosphate. Reaction R05339. No gene is listed for this step.
(3) D-Fructose 6-phosphate <=> D-Fructose 1,6-bisphosphate. ATP + D-Fructose 6-phosphate <=> ADP + D-Fructose 1,6-bisphosphate (R00756, EC 2.7.1.11). Catalysed by 6-phosphofructokinase 1: pfkA (CKQ53_04460), CKQ53_08845.
(4) D-Fructose 1,6-bisphosphate <=> D-Glyceraldehyde 3-phosphate. D-Fructose 1,6-bisphosphate <=> Glycerone phosphate + D-Glyceraldehyde 3-phosphate (R01068, EC 4.1.2.13). Catalysed by fructose-bisphosphate aldolase, class II: CKQ53_02910.

Further reactions:
N-Acetyl-L-citrulline => L-Citrulline. N-Acetyl-L-citrulline + H2O <=> Acetate + L-Citrulline (R09107, EC 3.5.1.16). Catalysed by acetylornithine deacetylase: CKQ53_06005.
L-Threonine => 2-Oxobutanoate. L-Threonine <=> 2-Oxobutanoate + Ammonia (R00996, EC 4.3.1.19). Catalysed by threonine dehydratase: ilvA (CKQ53_04250).
O-Phospho-L-homoserine => L-Threonine. O-Phospho-L-homoserine + H2O <=> L-Threonine + Orthophosphate (R01466, EC 4.2.3.1). Catalysed by threonine synthase: CKQ53_02800.
Prephenate => L-Arogenate. Oxaloacetate + L-Arogenate <=> L-Aspartate + Prephenate (R01731, EC 2.6.1.57). Catalysed by aromatic-amino-acid transaminase: CKQ53_02220.
L-Arogenate => L-Phenylalanine. L-Arogenate <=> L-Phenylalanine + H2O + CO2 (R00691, EC 4.2.1.51, 4.2.1.91). Catalysed by cyclohexadienyl dehydratase: CKQ53_02205; chorismate mutase / prephenate dehydratase: CKQ53_00965.
D-Ribose 5-phosphate => 5-Phospho-alpha-D-ribose 1-diphosphate. ATP + D-Ribose 5-phosphate <=> AMP + 5-Phospho-alpha-D-ribose 1-diphosphate (R01049, EC 2.7.6.1). Catalysed by ribose-phosphate pyrophosphokinase: CKQ53_13945.
3-Methyl-2-oxobutanoic acid => alpha-Isopropylmalate. alpha-Isopropylmalate + CoA <=> Acetyl-CoA + 3-Methyl-2-oxobutanoic acid + H2O (R01213, EC 2.3.3.13). Catalysed by 2-isopropylmalate synthase: CKQ53_02495, CKQ53_02900.
alpha-Isopropylmalate => (2R,3S)-3-Isopropylmalate. (2R,3S)-3-Isopropylmalate <=> alpha-Isopropylmalate (R10170, EC 4.2.1.33). Catalysed by 3-isopropylmalate/(R)-2-methylmalate dehydratase large subunit: leuC; 3-isopropylmalate/(R)-2-methylmalate dehydratase small subunit: leuD.
(2R,3S)-3-Isopropylmalate => 4-Methyl-2-oxopentanoate. (2R,3S)-3-Isopropylmalate + NAD+ <=> 4-Methyl-2-oxopentanoate + CO2 + NADH + H+ (R10052, EC 1.1.1.85). Catalysed by 3-isopropylmalate dehydrogenase: leuB.
L-Aspartate <=> Oxaloacetate. L-Aspartate + 2-Oxoglutarate <=> Oxaloacetate + L-Glutamate (R00355, EC 2.6.1.1). Catalysed by aspartate aminotransferase: CKQ53_05220; aspartate aminotransferase: CKQ53_12370.
L-Aspartate => L-Asparagine. ATP + L-Aspartate + L-Glutamine + H2O <=> AMP + Diphosphate + L-Asparagine + L-Glutamate (R00578, EC 6.3.5.4). Catalysed by asparagine synthase (glutamine-hydrolysing): asnB (CKQ53_10415).
L-Glutamate => L-Glutamine. ATP + L-Glutamate + Ammonia <=> ADP + Orthophosphate + L-Glutamine (R00253, EC 6.3.1.2). Catalysed by glutamine synthetase: glnA (CKQ53_04905).
L-Glutamine => L-Glutamate. 2 L-Glutamate + NADP+ <=> L-Glutamine + 2-Oxoglutarate + NADPH + H+ (R00114, EC 1.4.1.13). Catalysed by glutamate synthase (NADPH) large chain: CKQ53_06710; glutamate synthase (NADPH) small chain: CKQ53_06705.
Glycine <=> L-Serine. 5,10-Methylenetetrahydrofolate + Glycine + H2O <=> Tetrahydrofolate + L-Serine (R00945, EC 2.1.2.1). Catalysed by glycine hydroxymethyltransferase: CKQ53_17810.
L-Serine => Pyruvate. L-Serine <=> Pyruvate + Ammonia (R00220, EC 4.3.1.17, 4.3.1.19). Catalysed by L-serine dehydratase: CKQ53_14465; threonine dehydratase: ilvA.
2-Oxoglutarate <=> L-Glutamate. L-Alanine + 2-Oxoglutarate <=> Pyruvate + L-Glutamate (R00258, EC 2.6.1.2). Catalysed by alanine-synthesizing transaminase: CKQ53_16785.
(S)-1-Pyrroline-5-carboxylate => L-Proline. L-Proline + NAD+ <=> (S)-1-Pyrroline-5-carboxylate + NADH + H+ (R01248, EC 1.5.1.2). Catalysed by pyrroline-5-carboxylate reductase: CKQ53_02095, CKQ53_07395.
O-Phospho-L-serine => L-Cysteine. O-Phospho-L-serine + Hydrogen sulfide <=> L-Cysteine + Orthophosphate (R07274, EC 2.5.1.47). Catalysed by cysteine synthase: cysK.
O-Acetyl-L-serine => S-Sulfo-L-cysteine. O-Acetyl-L-serine + Thiosulfate <=> S-Sulfo-L-cysteine + Acetate (R03132, EC 2.5.1.144). Catalysed by S-sulfo-L-cysteine synthase (O-acetyl-L-serine-dependent): CKQ53_08565.
L-Histidinol => L-Histidine. L-Histidinol + 2 NAD+ + H2O <=> L-Histidine + 2 NADH + 2 H+ (R01158, EC 1.1.1.23). Catalysed by histidinol dehydrogenase: hisD.
L-Leucine <=> 4-Methyl-2-oxopentanoate. L-Leucine + 2-Oxoglutarate <=> 4-Methyl-2-oxopentanoate + L-Glutamate (R01090, EC 2.6.1.42). Catalysed by branched-chain amino acid aminotransferase: CKQ53_04260.

Modules complete in this genome:
Valine/isoleucine biosynthesis, pyruvate => valine / 2-oxobutanoate => isoleucine (M00019)
Serine biosynthesis, glycerate-3P => serine (M00020)
Cysteine biosynthesis, serine => cysteine (M00021)
Shikimate pathway, phosphoenolpyruvate + erythrose-4P => chorismate (M00022)
Phenylalanine biosynthesis, chorismate => phenylpyruvate => phenylalanine (M00024)
Tyrosine biosynthesis, chorismate => HPP => tyrosine (M00025)
Histidine biosynthesis, PRPP => histidine (M00026)
Ornithine biosynthesis, glutamate => ornithine (M00028)
Citrate cycle, first carbon oxidation, oxaloacetate => 2-oxoglutarate (M00010)
Glycolysis, core module involving three-carbon compounds (M00002)
PRPP biosynthesis, ribose-5P => PRPP (M00005)
Pentose phosphate pathway, non-oxidative phase, fructose-6P => ribose-5P (M00007)
Proline biosynthesis, glutamate => proline (M00015)
Lysine biosynthesis, succinyl-DAP pathway, aspartate => lysine (M00016)
Methionine biosynthesis, aspartate => homoserine => methionine (M00017)
Threonine biosynthesis, aspartate => homoserine => threonine (M00018)
Isoleucine biosynthesis, threonine => 2-oxobutanoate => isoleucine (M00570)
Leucine biosynthesis, 2-oxoisovalerate => 2-oxoisocaproate (M00432)
Arginine biosynthesis, ornithine => arginine (M00844)
